Terpenoid backbone biosynthesis in Escherichia coli O104 H4 str C236 11
Subsystem of AGORA2 Escherichia coli O104 H4 str C236 11, a genome-scale metabolic model of Escherichia coli O104 H4 str C236 11, version 2.01. It holds 20 reactions and 16 genes.

reaction | equation | compartment | EC | gene rule | PMID
1-deoxy-D-xylulose 5-phosphate synthase | Glyceraldehyde 3-phosphate + proton + Pyruvate → Carbon dioxide + 1-deoxy-D-xylulose 5-phosphate | cytosol | 4.1.3.37 | 1048256.3.774.peg | -
1-deoxy-D-xylulose reductoisomerase, reversible | 1-deoxy-D-xylulose 5-phosphate + proton + Nicotinamide adenine dinucleotide phosphate - reduced ⇌ 2-C-methyl-D-erythritol 4-phosphate + Nicotinamide adenine dinucleotide phosphate | cytosol | 1.1.1.267 | EUBG_RS22880 or WP_000811923.1 | -
2-C-methyl-D-erythritol 4-phosphate cytidylyltransferase | 2-C-methyl-D-erythritol 4-phosphate + CTP + proton → 4-(cytidine 5-diphospho)-2-C-methyl-D-erythritol + Diphosphate | cytosol | 2.7.7.60 | WP_000246138.1 or EUBG_RS08465 | -
4-(cytidine 5-diphospho)-2-C-methyl-D-erythritol kinase | 4-(cytidine 5-diphospho)-2-C-methyl-D-erythritol + ATP → 2-phospho-4-(cytidine 5-diphospho)-2-C-methyl-D-erythritol + ADP + proton | cytosol | 2.7.1.148 | EUBG_RS16990 | -
2-C-methyl-D-erythritol 2,4-cyclodiphosphate synthase | 2-phospho-4-(cytidine 5-diphospho)-2-C-methyl-D-erythritol → 2-C-methyl-D-erythritol 2,4-cyclodiphosphate + CMP | cytosol | 4.6.1.12 | WP_001219242.1 or EUBG_RS08470 | -
2C-methyl-D-erythritol 2,4 cyclodiphosphate dehydratase | 2-C-methyl-D-erythritol 2,4-cyclodiphosphate + Nicotinamide adenine dinucleotide - reduced → 1-hydroxy-2-methyl-2-(E)-butenyl 4-diphosphate + Water + Nicotinamide adenine dinucleotide | cytosol | 1.17.7.1 | EUBG_RS09515 | -
1-hydroxy-2-methyl-2-(E)-butenyl 4-diphosphate reductase (dmpp) | 1-hydroxy-2-methyl-2-(E)-butenyl 4-diphosphate + proton + Nicotinamide adenine dinucleotide - reduced → Dimethylallyl diphosphate + Water + Nicotinamide adenine dinucleotide | cytosol | 1.17.1.2 | WP_001166395.1 or EUBG_RS23570 | -
Dimethylallyl-diphosphate:aspulvinone-E dimethylallyltransferase | Aspulvinone E + 2 Dimethylallyl diphosphate ⇌ Aspulvinone H + 2 Diphosphate | cytosol | - | EUBG_RS01260 | -
4-hydroxy-3-methylbut-2-enyl diphosphate reductase (NADP), reversible | 1-hydroxy-2-methyl-2-(E)-butenyl 4-diphosphate + proton + Nicotinamide adenine dinucleotide phosphate - reduced ⇌ Dimethylallyl diphosphate + Water + Nicotinamide adenine dinucleotide phosphate | cytosol | 1.17.1.2 | WP_001166395.1 or EUBG_RS23570 | -
dimethylallyl-diphosphate:leachianone-G 2-dimethylallyltransferase | Dimethylallyl diphosphate + Leachianone G ⇌ Diphosphate + Sophoraflavanone G | cytosol | - | EUBG_RS24830 | -
dimethylallyl-diphosphate:naringenin 8-dimethylallyltransferase | Dimethylallyl diphosphate + Naringenin ⇌ Flavaprenin + Diphosphate | cytosol | - | EUBG_RS01815 | -
1-hydroxy-2-methyl-2-(E)-butenyl 4-diphosphate reductase (ipdp) | 1-hydroxy-2-methyl-2-(E)-butenyl 4-diphosphate + proton + Nicotinamide adenine dinucleotide - reduced → Water + Isopentenyl diphosphate + Nicotinamide adenine dinucleotide | cytosol | 1.17.1.2 | EUBG_RS23570 or WP_001166395.1 | -
geranylgeranyltranstransferase | 2-trans,6-trans,10-trans-geranylgeranyl diphosphate(3-) + Isopentenyl diphosphate → all-trans-Pentaprenyl diphosphate + Diphosphate | cytosol | 2.5.1.81 | EUBG_RS05835 | -
trans-pentaprenyltranstransferase | Isopentenyl diphosphate + all-trans-Pentaprenyl diphosphate → all-trans-Hexaprenyl diphosphate + Diphosphate | cytosol | 2.5.1.90 | EUBG_RS05835 | -
trans-hexaprenyltranstransferase | all-trans-Hexaprenyl diphosphate + Isopentenyl diphosphate → all-trans-Heptaprenyl diphosphate + Diphosphate | cytosol | 2.5.1.30 | EUBG_RS05835 | -
all-trans-Heptaprenyltransferase | all-trans-Heptaprenyl diphosphate + Isopentenyl diphosphate → all-trans-Octaprenyl diphosphate + Diphosphate | cytosol | 2.5.1.90 | EUBG_RS05835 | -
prenyl transferase | Farnesyl diphosphate + 4 Isopentenyl diphosphate → all-trans-Heptaprenyl diphosphate + 4 Diphosphate | cytosol | 2.5.1.30 | - | -
isopentenyl-diphosphateNAD(P)+ oxidoreductase | 1-hydroxy-2-methyl-2-(E)-butenyl 4-diphosphate + proton + Nicotinamide adenine dinucleotide phosphate - reduced → Water + Isopentenyl diphosphate + Nicotinamide adenine dinucleotide phosphate | cytosol | 1.17.1.2 | WP_001166395.1 or EUBG_RS23570 | -
S-prenyl-L-cysteine:oxygen oxidoreductase | Water + O2 + Prenyl-L-cysteine → L-cysteine + Hydrogen peroxide + Prenal | cytosol | - | WP_001295196.1 | -
solanesyl-diphosphate:4-hydroxybenzoate nonaprenyltransferase | 4-hydroxybenzoate + all-trans-Nonaprenyl diphosphate; solanesyl diphosphate ⇌ Nonaprenyl-4-hydroxybenzoate + Diphosphate | cytosol | - | EUBG_RS01260 | -

Genes: EUBG_RS16990, EUBG_RS01260, WP_001166395.1, EUBG_RS23570, EUBG_RS22880, WP_000811923.1, 1048256.3.774.peg, EUBG_RS05835, EUBG_RS24830, EUBG_RS09515, WP_001219242.1, EUBG_RS08470, WP_000246138.1, EUBG_RS08465, EUBG_RS01815, WP_001295196.1